AGORA2 Escherichia coli 5412: Unassigned
Organism: Escherichia coli 5412
5 reactions and 9 genes.

1. Propanoate:CoA ligase (AMP-forming) irreversible (r0318i)
   ATP + proton + Propionate -> Propinol adenylate + Diphosphate  (cytosol)
   Genes: WP_000078217.1 or EC5412_RS01840

2. Propinol Adenylate:Coa Ligase (AMP-Forming) Ec:6.2.1.17 Ec:6.2.1.1 (r0220)
   Propinol adenylate + Coenzyme A <-> AMP + proton + Propanoyl-CoA  (cytosol)
   Genes: EC5412_RS01840 or WP_000078217.1

3. ATP:(R)-Glycerate 3-Phosphotransferase Ec:2.7.1.31 (r0339)
   ATP + D-glycerate -> 3-Phospho-D-glycerate + ADP + proton  (cytosol)
   Genes: (EC5412_RS22120 or WP_000706350.1 or WP_001301934.1) or (EC5412_RS14730 or EC5412_RS10210)

4. Isocitrate:NADP+ Oxidoreductase (Decarboxylating) Ec:1.1.1.42 (r0422)
   Isocitrate + Nicotinamide adenine dinucleotide phosphate <-> oxalatosuccinate(3-) + proton + Nicotinamide adenine dinucleotide phosphate - reduced  (cytosol)
   Genes: EC5412_RS17710 or EC5412_RS29605

5. Oxalosuccinate:NADP+ Oxidoreductase (Decarboxylating) Ec:1.1.1.42 (r0082)
   oxalatosuccinate(3-) + proton -> 2-Oxoglutarate + Carbon dioxide  (cytosol)
   Genes: EC5412_RS29605 or EC5412_RS17710